D-galactose degradation V (Leloir pathway) in Ligilactobacillus salivarius UCC118
Subsystem of Generated by homology with MetaCyc database (JunGeng/Microbiota-D3), a genome-scale metabolic model of Ligilactobacillus salivarius UCC118. It holds 4 reactions and 6 genes.

- beta-D-galactopyranose <=> alpha-D-galactopyranose in the system. mutarotase;galactose-1-epimerase;Aldose 1-epimerase;aldose-1-epimerase (EC 5.1.3.3), encoded by YP_536171.1 or YP_536390.1. Rhea 28678.
- alpha-D-galactopyranose + ATP <=> ADP + alpha-D-galactose 1-phosphate + H+ in the system. galactokinase (EC 2.7.1.6), encoded by YP_535274.1. Rhea 13556; KEGG R01092.
- UDP-alpha-D-glucose <=> UDP-alpha-D-galactose in the system. UDP-glucose 4-epimerase;UDP-galactose 4-epimerase;UDP-D-glucose/UDP-D-galactose 4-epimerase;UDP-glucose-4-epimerase (EC 5.1.3.2), encoded by YP_535275.1 or YP_536394.1. Rhea 22171; KEGG R00291.
- alpha-D-glucopyranose 1-phosphate <=> D-glucose-6-phosphate in the system. phosphoglucomutase;alpha-phosphoglucomutase (EC 5.4.2.2), encoded by YP_536067.1. Rhea 23539; KEGG R00959.